One subsystem of 1403335.5 (emmamglass/PATHGENN), a genome-scale metabolic model of Porphyromonas gingivalis 381: 18 reactions and 21 genes.
The model file names no subsystems; reactions are grouped by the subsystem or pathway that their identifiers have in BiGG, VMH, KEGG or MetaCyc, so a group may be only a fragment of its pathway.
Identifiers like pgn:PGN_0096 are KEGG genes, often of other species, which seem to stand in for this genome's matching genes.

1. Aspartate Kinase, EC 2.7.2.4
   L-Aspartate + ATP <=> ADP + 4-Phospho-L-aspartate  (cytosol)
   Genes: pgn:PGN_0096

2. Aspartate-Semialdehyde Dehydrogenase, EC 1.2.1.11
   NADPH + H+ + 4-Phospho-L-aspartate <=> L-Aspartate4-semialdehyde + NADP + Phosphate  (cytosol)
   Genes: kci:CKCE_0405 or pgn:PGN_0618

3. Phosphoglycerate Dehydrogenase, EC 1.1.1.95
   NAD + 3-Phosphoglycerate <=> 3-Phosphonooxypyruvate + NADH + H+  (cytosol)
   Genes: pgn:PGN_0611

4. 3Php Transaminase, EC 2.6.1.52
   2-Oxoglutarate + phosphoserine <=> L-Glutamate + 3-Phosphonooxypyruvate  (cytosol)
   Genes: pgi:PG_1278

5. L-O-Phosphoserine phosphohydrolase, EC 3.1.3.3
   phosphoserine + H2O => L-Serine + Phosphate  (cytosol)
   Genes: pgi:PG_0653 or pgn:PGN_1267

6. 5,10-Methylenetetrahydrofolate:glycine hydroxymethyltransferase, EC 2.1.2.1
   L-Serine + Tetrahydrofolate <=> H2O + Glycine + 5-10-Methylenetetrahydrofolate  (cytosol)
   Genes: pgi:PG_0042

7. Glycine-Cleavage Complex (Lipoylprotein), Mitochondrial, EC 1.4.4.2
   Lipoylprotein + Glycine + H+ <=> CO2 + S-Aminomethyldihydrolipoylprotein  (cytosol)
   Genes: pgn:PGN_1094

8. S-Aminomethyldihydrolipoylprotein:(6S)-Tetrahydrofolate Aminomethyltransferase (Ammonia-Forming), EC 2.1.2.10
   Tetrahydrofolate + S-Aminomethyldihydrolipoylprotein <=> NH3 + 5-10-Methylenetetrahydrofolate + Dihydrolipolprotein  (cytosol)
   Genes: pgi:PG_1559

9. dihydrolipoylprotein:NAD+ oxidoreductase, EC 1.8.1.4
   NAD + Dihydrolipolprotein <=> NADH + H+ + Lipoylprotein  (cytosol)
   Genes: pgn:PGN_0826

10. Rxn0-5234.M.Chlamyexp.L-Allo-Threonine, EC 4.1.2.48, 4.1.2.49, 4.1.2.5
   L-Allothreonine <=> Glycine + Acetaldehyde  (cytosol)
   Genes: pgn:PGN_1495

11. Threonine Aldolase, EC 4.1.2.5
   L-Threonine <=> Glycine + Acetaldehyde  (cytosol)
   Genes: pgn:PGN_1495

12. Acetyl-Coa:Glycine C-Acetyltransferase, EC 2.3.1.29
   Acetyl-CoA + Glycine <=> L-2-Amino-acetoacetate + CoA  (cytosol)
   Genes: pgn:PGN_1489

13. L-Threonine:NAD+ oxidoreductase, EC 1.1.1.103
   NAD + L-Threonine <=> NADH + H+ + L-2-Amino-acetoacetate  (cytosol)
   Genes: fek:C1H87_02770

14. Cdp-Diacylglycerol:L-Serine 3-Phosphatidyltransferase, EC 2.7.8.8
   L-Serine + CDP-diacylglycerol <=> CMP + H+ + ps_BS  (cytosol)
   Genes: sand:H3309_10545 or pgn:PGN_0985

15. L-Serine Ammonia-Lyase, EC 4.2.1.13, 4.3.1.17, 4.3.1.19
   L-Serine => NH3 + Pyruvate  (cytosol)
   Genes: pgn:PGN_2031

16. Creatine amidinohydrolase, EC 3.5.3.3
   Creatine + H2O => Urea + Sarcosine  (cytosol)
   Genes: apm:HIMB5_00002710

17. D-Glycerate Dehydrogenase, EC 1.1.1.26, 1.1.1.29, 1.1.1.81
   NAD + Glycerate <=> Hydroxypyruvate + NADH + H+  (cytosol)
   Genes: pgn:PGN_0936 or pgn:PGN_0125

18. R09800, EC 3.5.4.44
   Ectoine + H2O <=> (2S)-2-acetamido-4-aminobutanoate  (cytosol)
   Genes: rpon:G3256_07570

Genes: pgn:PGN_0096, pgi:PG_1559, pgn:PGN_0611, pgi:PG_0653, pgn:PGN_1267, kci:CKCE_0405, pgn:PGN_0618, pgn:PGN_1094, apm:HIMB5_00002710, pgi:PG_1278, pgn:PGN_0826, pgn:PGN_0936, pgn:PGN_0125, pgi:PG_0042, sand:H3309_10545, pgn:PGN_0985, rpon:G3256_07570, pgn:PGN_2031, pgn:PGN_1495, pgn:PGN_1489, fek:C1H87_02770

Subsystem: Glycine, serine and threonine metabolism